One subsystem of AGORA2 Clostridioides difficile QCD 63q42, a genome-scale metabolic model of Clostridioides difficile QCD 63q42, version 2.01: 9 reactions and 4 genes.

- Balsalazide + 2 H+ + 2 NADH <=> 5-Aminosalicylic Acid (Mesalamine) + 4-Aminobenzoyl-Beta-Alanine + 2 NAD+ in the cytosol. Balsalazide Microbiota azo-reduction (NAD), encoded by 479831.4.706_3.peg.
- 2 H+ + 2 NADH + Olsalazine <=> 2 5-Aminosalicylic Acid (Mesalamine) + 2 NAD+ in the cytosol. Olsalazine Microbiota azo-reduction (NAD), encoded by 479831.4.706_3.peg.
- 3 H+ + 2 NADH + Sulfasalazine <=> 5-Aminosalicylic Acid (Mesalamine) + 2 NAD+ + Sulfapyridine in the cytosol. Sulfasalazine Microbiota azo-reduction (NAD), encoded by 479831.4.706_3.peg.
- Chloramphenicol + H+ + NADPH <=> H2O + NADP+ + Nitrosochloramphenicol in the cytosol. Chloramphenicol Microbiota nitroreduction, encoded by 479831.4.2628.peg or 479831.4.3724.peg.
- Clonazepam + 3 H+ + 3 NADPH <=> 7-Aminoclonazepam + 2 H2O + 3 NADP+ in the cytosol. Clonazepam Microbiota nitroreduction, encoded by 479831.4.2628.peg or 479831.4.3724.peg.
- Gemcitabine + H2O + H+ => 2,2-Difluorodeoxyuridine + Ammonium in the cytosol. Cytidine Deaminase (Gemcitabine), encoded by 479831.4.1717.peg.
- 5 H+ + 5 NADH + Neoprontosil + 2 Ammonium <=> 4 H2O + 5 NAD+ + 3 Sulfanilamide in the cytosol. Neoprontosil Microbiota azo-reduction (NAD), encoded by 479831.4.706_3.peg.
- 2 H+ + 2 NADH + Prontosil <=> 2 NAD+ + Sulfanilamide + 1,2,4-Triaminobenzene in the cytosol. Prontosil Microbiota azo-reduction (NAD), encoded by 479831.4.706_3.peg.
- 3 H+ + 3 NADPH + Nitrazepam, Benzalin, Neozepam <=> 7-Amino Nitrozepam + 2 H2O + 3 NADP+ in the cytosol. Nitrazepam Microbiota nitroreduction, encoded by 479831.4.2628.peg or 479831.4.3724.peg.

Genes: 479831.4.706_3.peg, 479831.4.2628.peg, 479831.4.3724.peg, 479831.4.1717.peg

Subsystem: Drug metabolism